modelPP_PH20 (edkerk/pcSecYeastSpecies): Reactions with no subsystem (part 26 of 115)
Organism: Komagataella phaffii GS115
18090 reactions and 849 genes.

5094. PAS chr2-1 0049 M8 GLNG Golgi N linked glycosylation II sec MPOLI complex
   1.8 GDP-D-mannose + PAS_chr2-1_0049_M8_GNG_G1 -> 1.8 GDP + PAS_chr2-1_0049_M8_GNG_G2  (Golgi)

5095. PAS chr2-1 0049 M8 GLNG Golgi N linked glycosylation III sec MPoLII complex
   6 GDP-D-mannose + PAS_chr2-1_0049_M8_GNG_G2 -> 6 GDP + PAS_chr2-1_0049_M8_GNG_G3  (Golgi)

5096. PAS chr2-1 0049 M8 GLNG Golgi N linked glycosylation II sec Mnn2pA complex
   0.2 GDP-D-mannose + PAS_chr2-1_0049_M8_GNG_G3 -> 0.2 GDP + PAS_chr2-1_0049_M8_GNG_G4  (Golgi)

5097. PAS_chr2-1_0049_M8_GNG_G4 Mature
   PAS_chr2-1_0049_M8_GNG_G4 -> PAS_chr2-1_0049_M8_GNG_G4_mature  (Golgi)

5098. PAS chr2-1 0049 M8 GLNG Golgi N linked glycosylation II sec Mnn2pB complex
   0.2 GDP-D-mannose + PAS_chr2-1_0049_M8_GNG_G3 -> 0.2 GDP + PAS_chr2-1_0049_M8_GNG_G4  (Golgi)

5099. PAS chr2-1 0049 M8 GLNG Golgi N linked glycosylation II sec Mnn2pC complex
   0.2 GDP-D-mannose + PAS_chr2-1_0049_M8_GNG_G3 -> 0.2 GDP + PAS_chr2-1_0049_M8_GNG_G4  (Golgi)

5100. PAS_chr2-1_0055_degradation_misfolding_c
   PAS_chr2-1_0055_misfolding -> PAS_chr2-1_0055_subunit  (cytoplasm)

5101. r_PAS_chr2-1_0055_subunit_degradation
   893 H2O + 893 ATP + PAS_chr2-1_0055_subunit -> 893 H+ + 893 Phosphate + 17 L-Glutamine + 30 L-Glutamate + 893 ADP + 23 L-Methionine + 62 L-Serine + 66 L-Alanine + 20 L-Aspartate + 54 Glycine + 22 L-Asparagine + 20 L-Arginine + 15 L-Tryptophan + 43 L-Phenylalanine + 22 L-Lysine + 24 L-Tyrosine + 53 L-Threonine + 10 L-Cysteine + 74 L-Leucine + 12 L-Histidine + 50 L-Valine + 22 L-Proline + 49 L-Isoleucine  (cytoplasm)

5102. PAS chr2-1 0055 OG M1 GLOG Golgi O linked manosylation I sec KTR complex
   2 GDP-D-mannose + PAS_chr2-1_0055_OG_M1 -> 2 GDP + PAS_chr2-1_0055_OG_M1_GOG_G1  (Golgi)

5103. PAS_chr2-1_0055_OG_M1_GOG_G1 Mature
   PAS_chr2-1_0055_OG_M1_GOG_G1 -> PAS_chr2-1_0055_OG_M1_GOG_G1_mature  (Golgi)

5104. PAS_chr2-1_0057_degradation_misfolding_c
   PAS_chr2-1_0057_misfolding -> PAS_chr2-1_0057_subunit  (cytoplasm)

5105. r_PAS_chr2-1_0057_subunit_degradation
   1956 H2O + 1956 ATP + PAS_chr2-1_0057_subunit -> 1956 H+ + 1956 Phosphate + 50 L-Glutamine + 98 L-Glutamate + 1956 ADP + 40 L-Methionine + 120 L-Serine + 87 L-Alanine + 92 L-Aspartate + 84 Glycine + 80 L-Asparagine + 82 L-Arginine + 19 L-Tryptophan + 72 L-Phenylalanine + 98 L-Lysine + 59 L-Tyrosine + 83 L-Threonine + 23 L-Cysteine + 141 L-Leucine + 25 L-Histidine + 85 L-Valine + 57 L-Proline + 111 L-Isoleucine  (cytoplasm)

5106. PAS chr2-1 0057 M8 GLNG Golgi N linked glycosylation I sec Och1p complex
   2 GDP-D-mannose + PAS_chr2-1_0057_M8 -> 2 GDP + PAS_chr2-1_0057_M8_GNG_G1  (Golgi)

5107. PAS chr2-1 0057 M8 GLNG Golgi N linked glycosylation II sec MPOLI complex
   3.6 GDP-D-mannose + PAS_chr2-1_0057_M8_GNG_G1 -> 3.6 GDP + PAS_chr2-1_0057_M8_GNG_G2  (Golgi)

5108. PAS chr2-1 0057 M8 GLNG Golgi N linked glycosylation III sec MPoLII complex
   12 GDP-D-mannose + PAS_chr2-1_0057_M8_GNG_G2 -> 12 GDP + PAS_chr2-1_0057_M8_GNG_G3  (Golgi)

5109. PAS chr2-1 0057 M8 GLNG Golgi N linked glycosylation II sec Mnn2pA complex
   0.4 GDP-D-mannose + PAS_chr2-1_0057_M8_GNG_G3 -> 0.4 GDP + PAS_chr2-1_0057_M8_GNG_G4  (Golgi)

5110. PAS_chr2-1_0057_M8_GNG_G4 Mature
   PAS_chr2-1_0057_M8_GNG_G4 -> PAS_chr2-1_0057_M8_GNG_G4_mature  (Golgi)

5111. PAS chr2-1 0057 M8 GLNG Golgi N linked glycosylation II sec Mnn2pB complex
   0.4 GDP-D-mannose + PAS_chr2-1_0057_M8_GNG_G3 -> 0.4 GDP + PAS_chr2-1_0057_M8_GNG_G4  (Golgi)

5112. PAS chr2-1 0057 M8 GLNG Golgi N linked glycosylation II sec Mnn2pC complex
   0.4 GDP-D-mannose + PAS_chr2-1_0057_M8_GNG_G3 -> 0.4 GDP + PAS_chr2-1_0057_M8_GNG_G4  (Golgi)

5113. PAS_chr2-1_0065_degradation_misfolding_c
   PAS_chr2-1_0065_misfolding -> PAS_chr2-1_0065_subunit  (cytoplasm)

5114. r_PAS_chr2-1_0065_subunit_degradation
   1517 H2O + 1517 ATP + PAS_chr2-1_0065_subunit -> 1517 H+ + 1517 Phosphate + 38 L-Glutamine + 53 L-Glutamate + 1517 ADP + 27 L-Methionine + 108 L-Serine + 69 L-Alanine + 78 L-Aspartate + 62 Glycine + 57 L-Asparagine + 66 L-Arginine + 20 L-Tryptophan + 55 L-Phenylalanine + 57 L-Lysine + 47 L-Tyrosine + 71 L-Threonine + 21 L-Cysteine + 99 L-Leucine + 27 L-Histidine + 79 L-Valine + 55 L-Proline + 79 L-Isoleucine  (cytoplasm)

5115. PAS chr2-1 0065 M8 GLNG Golgi N linked glycosylation I sec Och1p complex
   GDP-D-mannose + PAS_chr2-1_0065_M8 -> GDP + PAS_chr2-1_0065_M8_GNG_G1  (Golgi)

5116. PAS chr2-1 0065 M8 GLNG Golgi N linked glycosylation II sec MPOLI complex
   1.8 GDP-D-mannose + PAS_chr2-1_0065_M8_GNG_G1 -> 1.8 GDP + PAS_chr2-1_0065_M8_GNG_G2  (Golgi)

5117. PAS chr2-1 0065 M8 GLNG Golgi N linked glycosylation III sec MPoLII complex
   6 GDP-D-mannose + PAS_chr2-1_0065_M8_GNG_G2 -> 6 GDP + PAS_chr2-1_0065_M8_GNG_G3  (Golgi)

5118. PAS chr2-1 0065 M8 GLNG Golgi N linked glycosylation II sec Mnn2pA complex
   0.2 GDP-D-mannose + PAS_chr2-1_0065_M8_GNG_G3 -> 0.2 GDP + PAS_chr2-1_0065_M8_GNG_G4  (Golgi)

5119. PAS_chr2-1_0065_M8_GNG_G4 Mature
   PAS_chr2-1_0065_M8_GNG_G4 -> PAS_chr2-1_0065_M8_GNG_G4_mature  (Golgi)

5120. PAS chr2-1 0065 M8 GLNG Golgi N linked glycosylation II sec Mnn2pB complex
   0.2 GDP-D-mannose + PAS_chr2-1_0065_M8_GNG_G3 -> 0.2 GDP + PAS_chr2-1_0065_M8_GNG_G4  (Golgi)

5121. PAS chr2-1 0065 M8 GLNG Golgi N linked glycosylation II sec Mnn2pC complex
   0.2 GDP-D-mannose + PAS_chr2-1_0065_M8_GNG_G3 -> 0.2 GDP + PAS_chr2-1_0065_M8_GNG_G4  (Golgi)

5122. PAS chr2-1 0072 ERAD misfold sec Kar2p complex
   12 ATP + 12 H2O + PAS_chr2-1_0072 -> 12 ADP + 12 Phosphate + 12 H+ + PAS_chr2-1_0072_misf  (endoplasmic reticulum)

5123. PAS_chr2-1_0072_ERAD2B
   PAS_chr2-1_0072_misf -> PAS_chr2-1_0072_misf_G1  (endoplasmic reticulum)

5124. PAS_chr2-1_0072_ER no real function3
   PAS_chr2-1_0072_misf_G1 -> PAS_chr2-1_0072_misf_G2  (endoplasmic reticulum)

5125. PAS_chr2-1_0072_ER no real function4
   PAS_chr2-1_0072_misf_G2 -> PAS_chr2-1_0072_misf_G3  (endoplasmic reticulum)

5126. PAS chr2-1 0072 GPImisfoldII
   PAS_chr2-1_0072_misf_G3 -> PAS_chr2-1_0072_misf_G4  (endoplasmic reticulum)

5127. PAS chr2-1 0072 sec Ubc6p Ubc7p Hrd1p Hrd3p Der1p complex
   PAS_chr2-1_0072_misf_G4 -> PAS_chr2-1_0072_misf_G5  (endoplasmic reticulum)

5128. PAS_chr2-1_0072_ERADM2_sec_Ubc6p_Ubc7p_Doa10p_complex
   PAS_chr2-1_0072_misf_G4 -> PAS_chr2-1_0072_misf_G5  (endoplasmic reticulum)

5129. PAS_chr2-1_0072_cycle_accumulation
   PAS_chr2-1_0072_misf -> PAS_chr2-1_0072_misf2  (endoplasmic reticulum)

5130. PAS chr2-1 0072 cycle accumulation sec acc kar2p complex
   120 ATP + 120 H2O + PAS_chr2-1_0072_misf2 -> 120 ADP + 120 Phosphate + 120 H+ + PAS_chr2-1_0072_misfolding_acc  (endoplasmic reticulum)

5131. PAS chr2-1 0072 ERAD sec Dsk2p Rad23p Uba1p complex
   PAS_chr2-1_0072_misf_G6 -> PAS_chr2-1_0072_misfolding  (cytoplasm)

5132. PAS_chr2-1_0072_degradation_misfolding_c
   PAS_chr2-1_0072_misfolding -> PAS_chr2-1_0072_subunit  (cytoplasm)

5133. r_PAS_chr2-1_0072_subunit_degradation
   643 H2O + 643 ATP + PAS_chr2-1_0072_subunit -> 643 H+ + 643 Phosphate + 18 L-Glutamine + 18 L-Glutamate + 643 ADP + 12 L-Methionine + 25 L-Serine + 48 L-Alanine + 28 L-Aspartate + 36 Glycine + 23 L-Asparagine + 20 L-Arginine + 15 L-Tryptophan + 23 L-Phenylalanine + 38 L-Lysine + 20 L-Tyrosine + 27 L-Threonine + 2 L-Cysteine + 43 L-Leucine + 23 L-Histidine + 31 L-Valine + 17 L-Proline + 29 L-Isoleucine  (cytoplasm)

5134. PAS_chr2-1_0072_COPII_TransM_ERGL1B_sec_Sec12p_Sar1p_Sec23p_Sec24p_Bet1p_Bos1p_complex Pre budding complex forming for soluble proteins
   H2O + GTP + PAS_chr2-1_0072 -> Phosphate + H+ + GDP + PAS_chr2-1_0072_COP_coated  (endoplasmic reticulum)

5135. PAS_chr2-1_0072_COPII_TransM_ERGL1B_sec_Sec12p_Sar1p_Shl23p_Lst1p_Bet1p_Bos1p_complex Pre budding complex forming for soluble proteins
   H2O + GTP + PAS_chr2-1_0072 -> Phosphate + H+ + GDP + PAS_chr2-1_0072_COP_coated  (endoplasmic reticulum)

5136. PAS_chr2-1_0072 Mature
   PAS_chr2-1_0072 -> PAS_chr2-1_0072_mature  (Golgi)

5137. PAS_chr2-1_0089 folding into m
   PAS_chr2-1_0089_peptide -> PAS_chr2-1_0089_folding  (mitochondrion)

5138. PAS_chr2-1_0089 Misfolding
   PAS_chr2-1_0089_folding -> PAS_chr2-1_0089_misfolding  (mitochondrion)

5139. PAS_chr2-1_0089 Misfolding
   PAS_chr2-1_0089_misfolding -> PAS_chr2-1_0089_subunit  (mitochondrion)

5140. PAS_chr2-1_0090 folding into m
   PAS_chr2-1_0090_peptide -> PAS_chr2-1_0090_folding  (mitochondrion)

5141. PAS_chr2-1_0090 Misfolding
   PAS_chr2-1_0090_folding -> PAS_chr2-1_0090_misfolding  (mitochondrion)

5142. PAS_chr2-1_0090 Misfolding
   PAS_chr2-1_0090_misfolding -> PAS_chr2-1_0090_subunit  (mitochondrion)

5143. PAS_chr2-1_0100 folding into n
   PAS_chr2-1_0100_peptide -> PAS_chr2-1_0100_folding  (nucleus)

5144. PAS_chr2-1_0100 Misfolding
   PAS_chr2-1_0100_folding -> PAS_chr2-1_0100_misfolding  (nucleus)

5145. PAS_chr2-1_0100 Misfolding
   PAS_chr2-1_0100_misfolding -> PAS_chr2-1_0100_subunit  (nucleus)

5146. PAS_chr2-1_0103_DSB_PDI_BIP_NEFS_complex Formation of folding complex with Kar2ATP and disulfide bond formation
   11.7 ATP + 11.7 H2O + PAS_chr2-1_0103 -> 11.7 ADP + 11.7 Phosphate + 11.7 H+ + PAS_chr2-1_0103_Kar2ATPcplx  (endoplasmic reticulum)

5147. PAS_chr2-1_0103_degradation_misfolding_c
   PAS_chr2-1_0103_misfolding -> PAS_chr2-1_0103_subunit  (cytoplasm)

5148. r_PAS_chr2-1_0103_subunit_degradation
   579 H2O + 579 ATP + PAS_chr2-1_0103_subunit -> 579 H+ + 579 Phosphate + 16 L-Glutamine + 33 L-Glutamate + 579 ADP + 5 L-Methionine + 32 L-Serine + 27 L-Alanine + 34 L-Aspartate + 32 Glycine + 25 L-Asparagine + 20 L-Arginine + 5 L-Tryptophan + 23 L-Phenylalanine + 13 L-Lysine + 28 L-Tyrosine + 28 L-Threonine + 8 L-Cysteine + 50 L-Leucine + 7 L-Histidine + 25 L-Valine + 20 L-Proline + 16 L-Isoleucine  (cytoplasm)

5149. PAS chr2-1 0103 DSB M8 GLNG Golgi N linked glycosylation I sec Och1p complex
   GDP-D-mannose + PAS_chr2-1_0103_DSB_M8 -> GDP + PAS_chr2-1_0103_DSB_M8_GNG_G1  (Golgi)

5150. PAS chr2-1 0103 DSB M8 GLNG Golgi N linked glycosylation II sec MPOLI complex
   1.8 GDP-D-mannose + PAS_chr2-1_0103_DSB_M8_GNG_G1 -> 1.8 GDP + PAS_chr2-1_0103_DSB_M8_GNG_G2  (Golgi)

5151. PAS chr2-1 0103 DSB M8 GLNG Golgi N linked glycosylation III sec MPoLII complex
   6 GDP-D-mannose + PAS_chr2-1_0103_DSB_M8_GNG_G2 -> 6 GDP + PAS_chr2-1_0103_DSB_M8_GNG_G3  (Golgi)

5152. PAS chr2-1 0103 DSB M8 GLNG Golgi N linked glycosylation II sec Mnn2pA complex
   0.2 GDP-D-mannose + PAS_chr2-1_0103_DSB_M8_GNG_G3 -> 0.2 GDP + PAS_chr2-1_0103_DSB_M8_GNG_G4  (Golgi)

5153. PAS_chr2-1_0103_DSB_M8_GNG_G4 Mature
   PAS_chr2-1_0103_DSB_M8_GNG_G4 -> PAS_chr2-1_0103_DSB_M8_GNG_G4_mature  (Golgi)

5154. PAS chr2-1 0103 DSB M8 GLNG Golgi N linked glycosylation II sec Mnn2pB complex
   0.2 GDP-D-mannose + PAS_chr2-1_0103_DSB_M8_GNG_G3 -> 0.2 GDP + PAS_chr2-1_0103_DSB_M8_GNG_G4  (Golgi)

5155. PAS chr2-1 0103 DSB M8 GLNG Golgi N linked glycosylation II sec Mnn2pC complex
   0.2 GDP-D-mannose + PAS_chr2-1_0103_DSB_M8_GNG_G3 -> 0.2 GDP + PAS_chr2-1_0103_DSB_M8_GNG_G4  (Golgi)

5156. PAS_chr2-1_0111 folding into m
   PAS_chr2-1_0111_peptide -> PAS_chr2-1_0111_folding  (mitochondrion)

5157. PAS_chr2-1_0111 Misfolding
   PAS_chr2-1_0111_folding -> PAS_chr2-1_0111_misfolding  (mitochondrion)

5158. PAS_chr2-1_0111 Misfolding
   PAS_chr2-1_0111_misfolding -> PAS_chr2-1_0111_subunit  (mitochondrion)

5159. PAS_chr2-1_0120 folding into m
   PAS_chr2-1_0120_peptide -> PAS_chr2-1_0120_folding  (mitochondrion)

5160. PAS_chr2-1_0120 Misfolding
   PAS_chr2-1_0120_folding -> PAS_chr2-1_0120_misfolding  (mitochondrion)

5161. PAS_chr2-1_0120 Misfolding
   PAS_chr2-1_0120_misfolding -> PAS_chr2-1_0120_subunit  (mitochondrion)

5162. PAS_chr2-1_0123 folding into m
   PAS_chr2-1_0123_peptide -> PAS_chr2-1_0123_folding  (mitochondrion)

5163. PAS_chr2-1_0123 Misfolding
   PAS_chr2-1_0123_folding -> PAS_chr2-1_0123_misfolding  (mitochondrion)

5164. PAS_chr2-1_0123 Misfolding
   PAS_chr2-1_0123_misfolding -> PAS_chr2-1_0123_subunit  (mitochondrion)

5165. PAS_chr2-1_0125 folding into n
   PAS_chr2-1_0125_peptide -> PAS_chr2-1_0125_folding  (nucleus)

5166. PAS_chr2-1_0125 Misfolding
   PAS_chr2-1_0125_folding -> PAS_chr2-1_0125_misfolding  (nucleus)

5167. PAS_chr2-1_0125 Misfolding
   PAS_chr2-1_0125_misfolding -> PAS_chr2-1_0125_subunit  (nucleus)

5168. PAS_chr2-1_0129_degradation_misfolding_c
   PAS_chr2-1_0129_misfolding -> PAS_chr2-1_0129_subunit  (cytoplasm)

5169. r_PAS_chr2-1_0129_subunit_degradation
   761 H2O + 761 ATP + PAS_chr2-1_0129_subunit -> 761 H+ + 761 Phosphate + 11 L-Glutamine + 22 L-Glutamate + 761 ADP + 17 L-Methionine + 43 L-Serine + 55 L-Alanine + 18 L-Aspartate + 46 Glycine + 29 L-Asparagine + 23 L-Arginine + 14 L-Tryptophan + 41 L-Phenylalanine + 24 L-Lysine + 25 L-Tyrosine + 30 L-Threonine + 9 L-Cysteine + 57 L-Leucine + 8 L-Histidine + 39 L-Valine + 25 L-Proline + 51 L-Isoleucine  (cytoplasm)

5170. PAS chr2-1 0129 OG M1 GLOG Golgi O linked manosylation I sec KTR complex
   2 GDP-D-mannose + PAS_chr2-1_0129_OG_M1 -> 2 GDP + PAS_chr2-1_0129_OG_M1_GOG_G1  (Golgi)

5171. PAS_chr2-1_0129_OG_M1_GOG_G1 Mature
   PAS_chr2-1_0129_OG_M1_GOG_G1 -> PAS_chr2-1_0129_OG_M1_GOG_G1_mature  (Golgi)

5172. PAS_chr2-1_0140_degradation_misfolding_c
   PAS_chr2-1_0140_misfolding -> PAS_chr2-1_0140_subunit  (cytoplasm)

5173. r_PAS_chr2-1_0140_subunit_degradation
   841 H2O + 841 ATP + PAS_chr2-1_0140_subunit -> 841 H+ + 841 Phosphate + 19 L-Glutamine + 56 L-Glutamate + 841 ADP + 8 L-Methionine + 33 L-Serine + 51 L-Alanine + 59 L-Aspartate + 55 Glycine + 26 L-Asparagine + 26 L-Arginine + 21 L-Phenylalanine + 53 L-Lysine + 21 L-Tyrosine + 46 L-Threonine + L-Cysteine + 56 L-Leucine + 6 L-Histidine + 49 L-Valine + 22 L-Proline + 40 L-Isoleucine  (cytoplasm)

5174. PAS chr2-1 0140 OG M1 GLOG Golgi O linked manosylation I sec KTR complex
   2 GDP-D-mannose + PAS_chr2-1_0140_OG_M1 -> 2 GDP + PAS_chr2-1_0140_OG_M1_GOG_G1  (Golgi)

5175. PAS_chr2-1_0140_OG_M1_GOG_G1 Mature
   PAS_chr2-1_0140_OG_M1_GOG_G1 -> PAS_chr2-1_0140_OG_M1_GOG_G1_mature  (Golgi)

5176. PAS_chr2-1_0146 folding into p
   PAS_chr2-1_0146_peptide -> PAS_chr2-1_0146_folding  (peroxisome)

5177. PAS_chr2-1_0146 Misfolding
   PAS_chr2-1_0146_folding -> PAS_chr2-1_0146_misfolding  (peroxisome)

5178. PAS_chr2-1_0146 Misfolding
   PAS_chr2-1_0146_misfolding -> PAS_chr2-1_0146_subunit  (peroxisome)

5179. PAS_chr2-1_0163 folding into n
   PAS_chr2-1_0163_peptide -> PAS_chr2-1_0163_folding  (nucleus)

5180. PAS_chr2-1_0163 Misfolding
   PAS_chr2-1_0163_folding -> PAS_chr2-1_0163_misfolding  (nucleus)

5181. PAS_chr2-1_0163 Misfolding
   PAS_chr2-1_0163_misfolding -> PAS_chr2-1_0163_subunit  (nucleus)

5182. PAS_chr2-1_0166 folding into m
   PAS_chr2-1_0166_peptide -> PAS_chr2-1_0166_folding  (mitochondrion)

5183. PAS_chr2-1_0166 Misfolding
   PAS_chr2-1_0166_folding -> PAS_chr2-1_0166_misfolding  (mitochondrion)

5184. PAS_chr2-1_0166 Misfolding
   PAS_chr2-1_0166_misfolding -> PAS_chr2-1_0166_subunit  (mitochondrion)

5185. PAS_chr2-1_0168 folding into m
   PAS_chr2-1_0168_peptide -> PAS_chr2-1_0168_folding  (mitochondrion)

5186. PAS_chr2-1_0168 Misfolding
   PAS_chr2-1_0168_folding -> PAS_chr2-1_0168_misfolding  (mitochondrion)

5187. PAS_chr2-1_0168 Misfolding
   PAS_chr2-1_0168_misfolding -> PAS_chr2-1_0168_subunit  (mitochondrion)

5188. PAS_chr2-1_0197 folding into m
   PAS_chr2-1_0197_peptide -> PAS_chr2-1_0197_folding  (mitochondrion)

5189. PAS_chr2-1_0197 Misfolding
   PAS_chr2-1_0197_folding -> PAS_chr2-1_0197_misfolding  (mitochondrion)

5190. PAS_chr2-1_0197 Misfolding
   PAS_chr2-1_0197_misfolding -> PAS_chr2-1_0197_subunit  (mitochondrion)

5191. PAS chr2-1 0199 ERAD misfold sec Kar2p complex
   8 ATP + 8 H2O + PAS_chr2-1_0199 -> 8 ADP + 8 Phosphate + 8 H+ + PAS_chr2-1_0199_misf  (endoplasmic reticulum)

5192. PAS_chr2-1_0199_ERAD2B
   PAS_chr2-1_0199_misf -> PAS_chr2-1_0199_misf_G1  (endoplasmic reticulum)

5193. PAS_chr2-1_0199_ER no real function3
   PAS_chr2-1_0199_misf_G1 -> PAS_chr2-1_0199_misf_G2  (endoplasmic reticulum)

5194. PAS_chr2-1_0199_ER no real function4
   PAS_chr2-1_0199_misf_G2 -> PAS_chr2-1_0199_misf_G3  (endoplasmic reticulum)

5195. PAS chr2-1 0199 GPImisfoldII
   PAS_chr2-1_0199_misf_G3 -> PAS_chr2-1_0199_misf_G4  (endoplasmic reticulum)

5196. PAS chr2-1 0199 sec Ubc6p Ubc7p Hrd1p Hrd3p Der1p complex
   PAS_chr2-1_0199_misf_G4 -> PAS_chr2-1_0199_misf_G5  (endoplasmic reticulum)

5197. PAS_chr2-1_0199_ERADM2_sec_Ubc6p_Ubc7p_Doa10p_complex
   PAS_chr2-1_0199_misf_G4 -> PAS_chr2-1_0199_misf_G5  (endoplasmic reticulum)

5198. PAS_chr2-1_0199_cycle_accumulation
   PAS_chr2-1_0199_misf -> PAS_chr2-1_0199_misf2  (endoplasmic reticulum)

5199. PAS chr2-1 0199 cycle accumulation sec acc kar2p complex
   80 ATP + 80 H2O + PAS_chr2-1_0199_misf2 -> 80 ADP + 80 Phosphate + 80 H+ + PAS_chr2-1_0199_misfolding_acc  (endoplasmic reticulum)

5200. PAS chr2-1 0199 ERAD sec Dsk2p Rad23p Uba1p complex
   PAS_chr2-1_0199_misf_G6 -> PAS_chr2-1_0199_misfolding  (cytoplasm)

5201. PAS_chr2-1_0199_degradation_misfolding_c
   PAS_chr2-1_0199_misfolding -> PAS_chr2-1_0199_subunit  (cytoplasm)

5202. r_PAS_chr2-1_0199_subunit_degradation
   369 H2O + 369 ATP + PAS_chr2-1_0199_subunit -> 369 H+ + 369 Phosphate + 9 L-Glutamine + 17 L-Glutamate + 369 ADP + 6 L-Methionine + 17 L-Serine + 11 L-Alanine + 20 L-Aspartate + 19 Glycine + 14 L-Asparagine + 9 L-Arginine + 2 L-Tryptophan + 17 L-Phenylalanine + 20 L-Lysine + 14 L-Tyrosine + 16 L-Threonine + 3 L-Cysteine + 28 L-Leucine + 7 L-Histidine + 18 L-Valine + 13 L-Proline + 25 L-Isoleucine  (cytoplasm)

5203. PAS_chr2-1_0199_COPII_TransM_ERGL1B_sec_Sec12p_Sar1p_Sec23p_Sec24p_Bet1p_Bos1p_complex Pre budding complex forming for soluble proteins
   H2O + GTP + PAS_chr2-1_0199 -> Phosphate + H+ + GDP + PAS_chr2-1_0199_COP_coated  (endoplasmic reticulum)

5204. PAS_chr2-1_0199_COPII_TransM_ERGL1B_sec_Sec12p_Sar1p_Shl23p_Lst1p_Bet1p_Bos1p_complex Pre budding complex forming for soluble proteins
   H2O + GTP + PAS_chr2-1_0199 -> Phosphate + H+ + GDP + PAS_chr2-1_0199_COP_coated  (endoplasmic reticulum)

5205. PAS_chr2-1_0199 Mature
   PAS_chr2-1_0199 -> PAS_chr2-1_0199_mature  (Golgi)

5206. PAS_chr2-1_0212_degradation_misfolding_c
   PAS_chr2-1_0212_misfolding -> PAS_chr2-1_0212_subunit  (cytoplasm)

5207. r_PAS_chr2-1_0212_subunit_degradation
   998 H2O + 998 ATP + PAS_chr2-1_0212_subunit -> 998 H+ + 998 Phosphate + 29 L-Glutamine + 42 L-Glutamate + 998 ADP + 12 L-Methionine + 60 L-Serine + 41 L-Alanine + 26 L-Aspartate + 50 Glycine + 27 L-Asparagine + 25 L-Arginine + 19 L-Tryptophan + 58 L-Phenylalanine + 38 L-Lysine + 30 L-Tyrosine + 52 L-Threonine + 7 L-Cysteine + 76 L-Leucine + 29 L-Histidine + 65 L-Valine + 36 L-Proline + 47 L-Isoleucine  (cytoplasm)

5208. PAS chr2-1 0212 M8 GLNG Golgi N linked glycosylation I sec Och1p complex
   3 GDP-D-mannose + PAS_chr2-1_0212_M8 -> 3 GDP + PAS_chr2-1_0212_M8_GNG_G1  (Golgi)

5209. PAS chr2-1 0212 M8 GLNG Golgi N linked glycosylation II sec MPOLI complex
   5.4 GDP-D-mannose + PAS_chr2-1_0212_M8_GNG_G1 -> 5.4 GDP + PAS_chr2-1_0212_M8_GNG_G2  (Golgi)

5210. PAS chr2-1 0212 M8 GLNG Golgi N linked glycosylation III sec MPoLII complex
   18 GDP-D-mannose + PAS_chr2-1_0212_M8_GNG_G2 -> 18 GDP + PAS_chr2-1_0212_M8_GNG_G3  (Golgi)

5211. PAS chr2-1 0212 M8 GLNG Golgi N linked glycosylation II sec Mnn2pA complex
   0.6 GDP-D-mannose + PAS_chr2-1_0212_M8_GNG_G3 -> 0.6 GDP + PAS_chr2-1_0212_M8_GNG_G4  (Golgi)

5212. PAS_chr2-1_0212_M8_GNG_G4 Mature
   PAS_chr2-1_0212_M8_GNG_G4 -> PAS_chr2-1_0212_M8_GNG_G4_mature  (Golgi)

5213. PAS chr2-1 0212 M8 GLNG Golgi N linked glycosylation II sec Mnn2pB complex
   0.6 GDP-D-mannose + PAS_chr2-1_0212_M8_GNG_G3 -> 0.6 GDP + PAS_chr2-1_0212_M8_GNG_G4  (Golgi)

5214. PAS chr2-1 0212 M8 GLNG Golgi N linked glycosylation II sec Mnn2pC complex
   0.6 GDP-D-mannose + PAS_chr2-1_0212_M8_GNG_G3 -> 0.6 GDP + PAS_chr2-1_0212_M8_GNG_G4  (Golgi)

5215. PAS_chr2-1_0226 folding into m
   PAS_chr2-1_0226_peptide -> PAS_chr2-1_0226_folding  (mitochondrion)

5216. CYOOm_no_1_fwd_complex_formation
   PAS_chr4_0018_folding [mitochondrion] + PAS_chr4_0449_folding [mitochondrion] + PAS_chr2-1_0115_folding [cytoplasm] + PAS_chr3_0824_folding [mitochondrion] + PAS_chr3_0615_folding [mitochondrion] + PAS_chr2-1_0363_folding [mitochondrion] + PAS_chr4_0422_folding [cytoplasm] + PAS_chr2-2_0266_folding [mitochondrion] + PAS_chr2-1_0226_folding [mitochondrion] + PAS_chr2-1_0344_folding [mitochondrion] + PAS_chr2-2_0092_folding [mitochondrion] + PAS_chr3_0428_folding [mitochondrion] + PAS_chr3_0745_folding [mitochondrion] + PAS_chr4_0744_folding [mitochondrion] -> CYOOm_no_1_fwd_complex [cytoplasm]

5217. PAS_chr2-1_0226 Misfolding
   PAS_chr2-1_0226_folding -> PAS_chr2-1_0226_misfolding  (mitochondrion)

5218. PAS_chr2-1_0226 Misfolding
   PAS_chr2-1_0226_misfolding -> PAS_chr2-1_0226_subunit  (mitochondrion)

5219. PAS_chr2-1_0230 folding into m
   PAS_chr2-1_0230_peptide -> PAS_chr2-1_0230_folding  (mitochondrion)

5220. PAS_chr2-1_0230 Misfolding
   PAS_chr2-1_0230_folding -> PAS_chr2-1_0230_misfolding  (mitochondrion)

5221. PAS_chr2-1_0230 Misfolding
   PAS_chr2-1_0230_misfolding -> PAS_chr2-1_0230_subunit  (mitochondrion)

5222. PAS_chr2-1_0235_degradation_misfolding_c
   PAS_chr2-1_0235_misfolding -> PAS_chr2-1_0235_subunit  (cytoplasm)

5223. r_PAS_chr2-1_0235_subunit_degradation
   721 H2O + 721 ATP + PAS_chr2-1_0235_subunit -> 721 H+ + 721 Phosphate + 13 L-Glutamine + 19 L-Glutamate + 721 ADP + 13 L-Methionine + 39 L-Serine + 61 L-Alanine + 25 L-Aspartate + 45 Glycine + 22 L-Asparagine + 19 L-Arginine + 20 L-Tryptophan + 31 L-Phenylalanine + 25 L-Lysine + 18 L-Tyrosine + 34 L-Threonine + 10 L-Cysteine + 47 L-Leucine + 9 L-Histidine + 42 L-Valine + 20 L-Proline + 44 L-Isoleucine  (cytoplasm)

5224. PAS chr2-1 0235 M8 GLNG Golgi N linked glycosylation I sec Och1p complex
   GDP-D-mannose + PAS_chr2-1_0235_M8 -> GDP + PAS_chr2-1_0235_M8_GNG_G1  (Golgi)

5225. PAS chr2-1 0235 M8 GLNG Golgi N linked glycosylation II sec MPOLI complex
   1.8 GDP-D-mannose + PAS_chr2-1_0235_M8_GNG_G1 -> 1.8 GDP + PAS_chr2-1_0235_M8_GNG_G2  (Golgi)

5226. PAS chr2-1 0235 M8 GLNG Golgi N linked glycosylation III sec MPoLII complex
   6 GDP-D-mannose + PAS_chr2-1_0235_M8_GNG_G2 -> 6 GDP + PAS_chr2-1_0235_M8_GNG_G3  (Golgi)

5227. PAS chr2-1 0235 M8 GLNG Golgi N linked glycosylation II sec Mnn2pA complex
   0.2 GDP-D-mannose + PAS_chr2-1_0235_M8_GNG_G3 -> 0.2 GDP + PAS_chr2-1_0235_M8_GNG_G4  (Golgi)

5228. PAS_chr2-1_0235_M8_GNG_G4 Mature
   PAS_chr2-1_0235_M8_GNG_G4 -> PAS_chr2-1_0235_M8_GNG_G4_mature  (Golgi)

5229. PAS chr2-1 0235 M8 GLNG Golgi N linked glycosylation II sec Mnn2pB complex
   0.2 GDP-D-mannose + PAS_chr2-1_0235_M8_GNG_G3 -> 0.2 GDP + PAS_chr2-1_0235_M8_GNG_G4  (Golgi)

5230. PAS chr2-1 0235 M8 GLNG Golgi N linked glycosylation II sec Mnn2pC complex
   0.2 GDP-D-mannose + PAS_chr2-1_0235_M8_GNG_G3 -> 0.2 GDP + PAS_chr2-1_0235_M8_GNG_G4  (Golgi)

5231. PAS_chr2-1_0238 folding into m
   PAS_chr2-1_0238_peptide -> PAS_chr2-1_0238_folding  (mitochondrion)

5232. PAS_chr2-1_0238 Misfolding
   PAS_chr2-1_0238_folding -> PAS_chr2-1_0238_misfolding  (mitochondrion)

5233. PAS_chr2-1_0238 Misfolding
   PAS_chr2-1_0238_misfolding -> PAS_chr2-1_0238_subunit  (mitochondrion)

5234. PAS_chr2-1_0242 folding into v
   PAS_chr2-1_0242_peptide -> PAS_chr2-1_0242_folding  (vacuole)

5235. PAS_chr2-1_0242 Misfolding
   PAS_chr2-1_0242_folding -> PAS_chr2-1_0242_misfolding  (vacuole)

5236. PAS_chr2-1_0242 Misfolding
   PAS_chr2-1_0242_misfolding -> PAS_chr2-1_0242_subunit  (vacuole)

5237. PAS_chr2-1_0256_degradation_misfolding_c
   PAS_chr2-1_0256_misfolding -> PAS_chr2-1_0256_subunit  (cytoplasm)

5238. r_PAS_chr2-1_0256_subunit_degradation
   947 H2O + 947 ATP + PAS_chr2-1_0256_subunit -> 947 H+ + 947 Phosphate + 19 L-Glutamine + 24 L-Glutamate + 947 ADP + 16 L-Methionine + 61 L-Serine + 32 L-Alanine + 35 L-Aspartate + 53 Glycine + 34 L-Asparagine + 28 L-Arginine + 22 L-Tryptophan + 48 L-Phenylalanine + 31 L-Lysine + 34 L-Tyrosine + 46 L-Threonine + 9 L-Cysteine + 83 L-Leucine + 23 L-Histidine + 59 L-Valine + 36 L-Proline + 37 L-Isoleucine  (cytoplasm)

5239. PAS chr2-1 0256 M8 GLNG Golgi N linked glycosylation I sec Och1p complex
   GDP-D-mannose + PAS_chr2-1_0256_M8 -> GDP + PAS_chr2-1_0256_M8_GNG_G1  (Golgi)

5240. PAS chr2-1 0256 M8 GLNG Golgi N linked glycosylation II sec MPOLI complex
   1.8 GDP-D-mannose + PAS_chr2-1_0256_M8_GNG_G1 -> 1.8 GDP + PAS_chr2-1_0256_M8_GNG_G2  (Golgi)

5241. PAS chr2-1 0256 M8 GLNG Golgi N linked glycosylation III sec MPoLII complex
   6 GDP-D-mannose + PAS_chr2-1_0256_M8_GNG_G2 -> 6 GDP + PAS_chr2-1_0256_M8_GNG_G3  (Golgi)

5242. PAS chr2-1 0256 M8 GLNG Golgi N linked glycosylation II sec Mnn2pA complex
   0.2 GDP-D-mannose + PAS_chr2-1_0256_M8_GNG_G3 -> 0.2 GDP + PAS_chr2-1_0256_M8_GNG_G4  (Golgi)

5243. PAS_chr2-1_0256_M8_GNG_G4 Mature
   PAS_chr2-1_0256_M8_GNG_G4 -> PAS_chr2-1_0256_M8_GNG_G4_mature  (Golgi)

5244. PAS chr2-1 0256 M8 GLNG Golgi N linked glycosylation II sec Mnn2pB complex
   0.2 GDP-D-mannose + PAS_chr2-1_0256_M8_GNG_G3 -> 0.2 GDP + PAS_chr2-1_0256_M8_GNG_G4  (Golgi)

5245. PAS chr2-1 0256 M8 GLNG Golgi N linked glycosylation II sec Mnn2pC complex
   0.2 GDP-D-mannose + PAS_chr2-1_0256_M8_GNG_G3 -> 0.2 GDP + PAS_chr2-1_0256_M8_GNG_G4  (Golgi)

5246. PAS_chr2-1_0257_degradation_misfolding_c
   PAS_chr2-1_0257_misfolding -> PAS_chr2-1_0257_subunit  (cytoplasm)

5247. r_PAS_chr2-1_0257_subunit_degradation
   536 H2O + 536 ATP + PAS_chr2-1_0257_subunit -> 536 H+ + 536 Phosphate + 11 L-Glutamine + 12 L-Glutamate + 536 ADP + 10 L-Methionine + 41 L-Serine + 43 L-Alanine + 10 L-Aspartate + 32 Glycine + 14 L-Asparagine + 10 L-Arginine + 7 L-Tryptophan + 31 L-Phenylalanine + 9 L-Lysine + 12 L-Tyrosine + 18 L-Threonine + 7 L-Cysteine + 55 L-Leucine + 4 L-Histidine + 43 L-Valine + 14 L-Proline + 31 L-Isoleucine  (cytoplasm)

5248. PAS chr2-1 0257 GPI G6 OG M1 M8 GLNG Golgi N linked glycosylation I sec Och1p complex
   GDP-D-mannose + PAS_chr2-1_0257_GPI_G6_OG_M1_M8 -> GDP + PAS_chr2-1_0257_GPI_G6_OG_M1_M8_GNG_G1  (Golgi)

5249. PAS chr2-1 0257 GPI G6 OG M1 M8 GLNG Golgi N linked glycosylation II sec MPOLI complex
   1.8 GDP-D-mannose + PAS_chr2-1_0257_GPI_G6_OG_M1_M8_GNG_G1 -> 1.8 GDP + PAS_chr2-1_0257_GPI_G6_OG_M1_M8_GNG_G2  (Golgi)

5250. PAS chr2-1 0257 GPI G6 OG M1 M8 GLNG Golgi N linked glycosylation III sec MPoLII complex
   6 GDP-D-mannose + PAS_chr2-1_0257_GPI_G6_OG_M1_M8_GNG_G2 -> 6 GDP + PAS_chr2-1_0257_GPI_G6_OG_M1_M8_GNG_G3  (Golgi)

5251. PAS chr2-1 0257 GPI G6 OG M1 M8 GLNG Golgi N linked glycosylation II sec Mnn2pA complex
   0.2 GDP-D-mannose + PAS_chr2-1_0257_GPI_G6_OG_M1_M8_GNG_G3 -> 0.2 GDP + PAS_chr2-1_0257_GPI_G6_OG_M1_M8_GNG_G4  (Golgi)

5252. PAS chr2-1 0257 GPI G6 OG M1 M8 GNG G4 GLOG Golgi O linked manosylation I sec KTR complex
   2 GDP-D-mannose + PAS_chr2-1_0257_GPI_G6_OG_M1_M8_GNG_G4 -> 2 GDP + PAS_chr2-1_0257_GPI_G6_OG_M1_M8_GNG_G4_GOG_G1  (Golgi)

5253. PAS_chr2-1_0257_GPI_G6_OG_M1_M8_GNG_G4_GOG_G1 Mature
   PAS_chr2-1_0257_GPI_G6_OG_M1_M8_GNG_G4_GOG_G1 -> PAS_chr2-1_0257_GPI_G6_OG_M1_M8_GNG_G4_GOG_G1_mature  (Golgi)

5254. PAS chr2-1 0257 GPI G6 OG M1 M8 GLNG Golgi N linked glycosylation II sec Mnn2pB complex
   0.2 GDP-D-mannose + PAS_chr2-1_0257_GPI_G6_OG_M1_M8_GNG_G3 -> 0.2 GDP + PAS_chr2-1_0257_GPI_G6_OG_M1_M8_GNG_G4  (Golgi)

5255. PAS chr2-1 0257 GPI G6 OG M1 M8 GLNG Golgi N linked glycosylation II sec Mnn2pC complex
   0.2 GDP-D-mannose + PAS_chr2-1_0257_GPI_G6_OG_M1_M8_GNG_G3 -> 0.2 GDP + PAS_chr2-1_0257_GPI_G6_OG_M1_M8_GNG_G4  (Golgi)

5256. PAS_chr2-1_0263_degradation_misfolding_c
   PAS_chr2-1_0263_misfolding -> PAS_chr2-1_0263_subunit  (cytoplasm)

5257. r_PAS_chr2-1_0263_subunit_degradation
   2281 H2O + 2281 ATP + PAS_chr2-1_0263_subunit -> 2281 H+ + 2281 Phosphate + 61 L-Glutamine + 87 L-Glutamate + 2281 ADP + 33 L-Methionine + 157 L-Serine + 86 L-Alanine + 70 L-Aspartate + 84 Glycine + 92 L-Asparagine + 84 L-Arginine + 31 L-Tryptophan + 119 L-Phenylalanine + 86 L-Lysine + 75 L-Tyrosine + 88 L-Threonine + 29 L-Cysteine + 228 L-Leucine + 36 L-Histidine + 80 L-Valine + 72 L-Proline + 158 L-Isoleucine  (cytoplasm)

5258. PAS chr2-1 0263 M8 GLNG Golgi N linked glycosylation I sec Och1p complex
   3 GDP-D-mannose + PAS_chr2-1_0263_M8 -> 3 GDP + PAS_chr2-1_0263_M8_GNG_G1  (Golgi)

5259. PAS chr2-1 0263 M8 GLNG Golgi N linked glycosylation II sec MPOLI complex
   5.4 GDP-D-mannose + PAS_chr2-1_0263_M8_GNG_G1 -> 5.4 GDP + PAS_chr2-1_0263_M8_GNG_G2  (Golgi)

5260. PAS chr2-1 0263 M8 GLNG Golgi N linked glycosylation III sec MPoLII complex
   18 GDP-D-mannose + PAS_chr2-1_0263_M8_GNG_G2 -> 18 GDP + PAS_chr2-1_0263_M8_GNG_G3  (Golgi)

5261. PAS chr2-1 0263 M8 GLNG Golgi N linked glycosylation II sec Mnn2pA complex
   0.6 GDP-D-mannose + PAS_chr2-1_0263_M8_GNG_G3 -> 0.6 GDP + PAS_chr2-1_0263_M8_GNG_G4  (Golgi)

5262. PAS_chr2-1_0263_M8_GNG_G4 Mature
   PAS_chr2-1_0263_M8_GNG_G4 -> PAS_chr2-1_0263_M8_GNG_G4_mature  (Golgi)

5263. PAS chr2-1 0263 M8 GLNG Golgi N linked glycosylation II sec Mnn2pB complex
   0.6 GDP-D-mannose + PAS_chr2-1_0263_M8_GNG_G3 -> 0.6 GDP + PAS_chr2-1_0263_M8_GNG_G4  (Golgi)

5264. PAS chr2-1 0263 M8 GLNG Golgi N linked glycosylation II sec Mnn2pC complex
   0.6 GDP-D-mannose + PAS_chr2-1_0263_M8_GNG_G3 -> 0.6 GDP + PAS_chr2-1_0263_M8_GNG_G4  (Golgi)

5265. PAS chr2-1 0279 ERAD misfold sec Kar2p complex
   14 ATP + 14 H2O + PAS_chr2-1_0279 -> 14 ADP + 14 Phosphate + 14 H+ + PAS_chr2-1_0279_misf  (endoplasmic reticulum)

5266. PAS_chr2-1_0279_ERAD2B
   PAS_chr2-1_0279_misf -> PAS_chr2-1_0279_misf_G1  (endoplasmic reticulum)

5267. PAS_chr2-1_0279_ER no real function3
   PAS_chr2-1_0279_misf_G1 -> PAS_chr2-1_0279_misf_G2  (endoplasmic reticulum)

5268. PAS_chr2-1_0279_ER no real function4
   PAS_chr2-1_0279_misf_G2 -> PAS_chr2-1_0279_misf_G3  (endoplasmic reticulum)

5269. PAS chr2-1 0279 GPImisfoldII
   PAS_chr2-1_0279_misf_G3 -> PAS_chr2-1_0279_misf_G4  (endoplasmic reticulum)

5270. PAS chr2-1 0279 sec Ubc6p Ubc7p Hrd1p Hrd3p Der1p complex
   PAS_chr2-1_0279_misf_G4 -> PAS_chr2-1_0279_misf_G5  (endoplasmic reticulum)

5271. PAS_chr2-1_0279_ERADM2_sec_Ubc6p_Ubc7p_Doa10p_complex
   PAS_chr2-1_0279_misf_G4 -> PAS_chr2-1_0279_misf_G5  (endoplasmic reticulum)

5272. PAS_chr2-1_0279_cycle_accumulation
   PAS_chr2-1_0279_misf -> PAS_chr2-1_0279_misf2  (endoplasmic reticulum)

5273. PAS chr2-1 0279 cycle accumulation sec acc kar2p complex
   140 ATP + 140 H2O + PAS_chr2-1_0279_misf2 -> 140 ADP + 140 Phosphate + 140 H+ + PAS_chr2-1_0279_misfolding_acc  (endoplasmic reticulum)

5274. PAS chr2-1 0279 ERAD sec Dsk2p Rad23p Uba1p complex
   PAS_chr2-1_0279_misf_G6 -> PAS_chr2-1_0279_misfolding  (cytoplasm)

5275. PAS_chr2-1_0279_degradation_misfolding_c
   PAS_chr2-1_0279_misfolding -> PAS_chr2-1_0279_subunit  (cytoplasm)

5276. r_PAS_chr2-1_0279_subunit_degradation
   690 H2O + 690 ATP + PAS_chr2-1_0279_subunit -> 690 H+ + 690 Phosphate + 10 L-Glutamine + 26 L-Glutamate + 690 ADP + 15 L-Methionine + 41 L-Serine + 24 L-Alanine + 25 L-Aspartate + 28 Glycine + 28 L-Asparagine + 30 L-Arginine + 8 L-Tryptophan + 30 L-Phenylalanine + 27 L-Lysine + 25 L-Tyrosine + 36 L-Threonine + 6 L-Cysteine + 64 L-Leucine + 14 L-Histidine + 42 L-Valine + 19 L-Proline + 34 L-Isoleucine  (cytoplasm)

5277. PAS_chr2-1_0279_COPII_TransM_ERGL1B_sec_Sec12p_Sar1p_Sec23p_Sec24p_Bet1p_Bos1p_complex Pre budding complex forming for soluble proteins
   H2O + GTP + PAS_chr2-1_0279 -> Phosphate + H+ + GDP + PAS_chr2-1_0279_COP_coated  (endoplasmic reticulum)

5278. PAS_chr2-1_0279_COPII_TransM_ERGL1B_sec_Sec12p_Sar1p_Shl23p_Lst1p_Bet1p_Bos1p_complex Pre budding complex forming for soluble proteins
   H2O + GTP + PAS_chr2-1_0279 -> Phosphate + H+ + GDP + PAS_chr2-1_0279_COP_coated  (endoplasmic reticulum)

5279. PAS_chr2-1_0279 Mature
   PAS_chr2-1_0279 -> PAS_chr2-1_0279_mature  (Golgi)

5280. PAS_chr2-1_0280_degradation_misfolding_c
   PAS_chr2-1_0280_misfolding -> PAS_chr2-1_0280_subunit  (cytoplasm)

5281. r_PAS_chr2-1_0280_subunit_degradation
   1909 H2O + 1909 ATP + PAS_chr2-1_0280_subunit -> 1909 H+ + 1909 Phosphate + 63 L-Glutamine + 85 L-Glutamate + 1909 ADP + 38 L-Methionine + 113 L-Serine + 114 L-Alanine + 70 L-Aspartate + 91 Glycine + 63 L-Asparagine + 63 L-Arginine + 20 L-Tryptophan + 92 L-Phenylalanine + 59 L-Lysine + 66 L-Tyrosine + 85 L-Threonine + 17 L-Cysteine + 149 L-Leucine + 25 L-Histidine + 117 L-Valine + 60 L-Proline + 80 L-Isoleucine  (cytoplasm)

5282. PAS chr2-1 0280 OG M1 M8 GLNG Golgi N linked glycosylation I sec Och1p complex
   2 GDP-D-mannose + PAS_chr2-1_0280_OG_M1_M8 -> 2 GDP + PAS_chr2-1_0280_OG_M1_M8_GNG_G1  (Golgi)

5283. PAS chr2-1 0280 OG M1 M8 GLNG Golgi N linked glycosylation II sec MPOLI complex
   3.6 GDP-D-mannose + PAS_chr2-1_0280_OG_M1_M8_GNG_G1 -> 3.6 GDP + PAS_chr2-1_0280_OG_M1_M8_GNG_G2  (Golgi)

5284. PAS chr2-1 0280 OG M1 M8 GLNG Golgi N linked glycosylation III sec MPoLII complex
   12 GDP-D-mannose + PAS_chr2-1_0280_OG_M1_M8_GNG_G2 -> 12 GDP + PAS_chr2-1_0280_OG_M1_M8_GNG_G3  (Golgi)

5285. PAS chr2-1 0280 OG M1 M8 GLNG Golgi N linked glycosylation II sec Mnn2pA complex
   0.4 GDP-D-mannose + PAS_chr2-1_0280_OG_M1_M8_GNG_G3 -> 0.4 GDP + PAS_chr2-1_0280_OG_M1_M8_GNG_G4  (Golgi)

5286. PAS chr2-1 0280 OG M1 M8 GNG G4 GLOG Golgi O linked manosylation I sec KTR complex
   2 GDP-D-mannose + PAS_chr2-1_0280_OG_M1_M8_GNG_G4 -> 2 GDP + PAS_chr2-1_0280_OG_M1_M8_GNG_G4_GOG_G1  (Golgi)

5287. PAS_chr2-1_0280_OG_M1_M8_GNG_G4_GOG_G1 Mature
   PAS_chr2-1_0280_OG_M1_M8_GNG_G4_GOG_G1 -> PAS_chr2-1_0280_OG_M1_M8_GNG_G4_GOG_G1_mature  (Golgi)

5288. PAS chr2-1 0280 OG M1 M8 GLNG Golgi N linked glycosylation II sec Mnn2pB complex
   0.4 GDP-D-mannose + PAS_chr2-1_0280_OG_M1_M8_GNG_G3 -> 0.4 GDP + PAS_chr2-1_0280_OG_M1_M8_GNG_G4  (Golgi)

5289. PAS chr2-1 0280 OG M1 M8 GLNG Golgi N linked glycosylation II sec Mnn2pC complex
   0.4 GDP-D-mannose + PAS_chr2-1_0280_OG_M1_M8_GNG_G3 -> 0.4 GDP + PAS_chr2-1_0280_OG_M1_M8_GNG_G4  (Golgi)

5290. PAS chr2-1 0303 ERAD misfold sec Kar2p complex
   11 ATP + 11 H2O + PAS_chr2-1_0303 -> 11 ADP + 11 Phosphate + 11 H+ + PAS_chr2-1_0303_misf  (endoplasmic reticulum)

5291. PAS_chr2-1_0303_ERAD2B
   PAS_chr2-1_0303_misf -> PAS_chr2-1_0303_misf_G1  (endoplasmic reticulum)

5292. PAS_chr2-1_0303_ER no real function3
   PAS_chr2-1_0303_misf_G1 -> PAS_chr2-1_0303_misf_G2  (endoplasmic reticulum)

5293. PAS_chr2-1_0303_ER no real function4
   PAS_chr2-1_0303_misf_G2 -> PAS_chr2-1_0303_misf_G3  (endoplasmic reticulum)

5294. PAS chr2-1 0303 GPImisfoldII
   PAS_chr2-1_0303_misf_G3 -> PAS_chr2-1_0303_misf_G4  (endoplasmic reticulum)

5295. PAS chr2-1 0303 sec Ubc6p Ubc7p Hrd1p Hrd3p Der1p complex
   PAS_chr2-1_0303_misf_G4 -> PAS_chr2-1_0303_misf_G5  (endoplasmic reticulum)

5296. PAS_chr2-1_0303_ERADM2_sec_Ubc6p_Ubc7p_Doa10p_complex
   PAS_chr2-1_0303_misf_G4 -> PAS_chr2-1_0303_misf_G5  (endoplasmic reticulum)

5297. PAS_chr2-1_0303_cycle_accumulation
   PAS_chr2-1_0303_misf -> PAS_chr2-1_0303_misf2  (endoplasmic reticulum)

5298. PAS chr2-1 0303 cycle accumulation sec acc kar2p complex
   110 ATP + 110 H2O + PAS_chr2-1_0303_misf2 -> 110 ADP + 110 Phosphate + 110 H+ + PAS_chr2-1_0303_misfolding_acc  (endoplasmic reticulum)

5299. PAS chr2-1 0303 ERAD sec Dsk2p Rad23p Uba1p complex
   PAS_chr2-1_0303_misf_G6 -> PAS_chr2-1_0303_misfolding  (cytoplasm)

5300. PAS_chr2-1_0303_degradation_misfolding_c
   PAS_chr2-1_0303_misfolding -> PAS_chr2-1_0303_subunit  (cytoplasm)

5301. r_PAS_chr2-1_0303_subunit_degradation
   566 H2O + 566 ATP + PAS_chr2-1_0303_subunit -> 566 H+ + 566 Phosphate + 11 L-Glutamine + 22 L-Glutamate + 566 ADP + 12 L-Methionine + 25 L-Serine + 27 L-Alanine + 17 L-Aspartate + 28 Glycine + 16 L-Asparagine + 17 L-Arginine + 4 L-Tryptophan + 24 L-Phenylalanine + 26 L-Lysine + 15 L-Tyrosine + 31 L-Threonine + 7 L-Cysteine + 36 L-Leucine + 19 L-Histidine + 41 L-Valine + 19 L-Proline + 40 L-Isoleucine  (cytoplasm)

5302. PAS_chr2-1_0303_COPII_TransM_ERGL1B_sec_Sec12p_Sar1p_Sec23p_Sec24p_Bet1p_Bos1p_complex Pre budding complex forming for soluble proteins
   H2O + GTP + PAS_chr2-1_0303 -> Phosphate + H+ + GDP + PAS_chr2-1_0303_COP_coated  (endoplasmic reticulum)

5303. PAS_chr2-1_0303_COPII_TransM_ERGL1B_sec_Sec12p_Sar1p_Shl23p_Lst1p_Bet1p_Bos1p_complex Pre budding complex forming for soluble proteins
   H2O + GTP + PAS_chr2-1_0303 -> Phosphate + H+ + GDP + PAS_chr2-1_0303_COP_coated  (endoplasmic reticulum)

5304. PAS_chr2-1_0303 Mature
   PAS_chr2-1_0303 -> PAS_chr2-1_0303_mature  (Golgi)

5305. PAS_chr2-1_0307_degradation_misfolding_c
   PAS_chr2-1_0307_misfolding -> PAS_chr2-1_0307_subunit  (cytoplasm)

5306. r_PAS_chr2-1_0307_subunit_degradation
   998 H2O + 998 ATP + PAS_chr2-1_0307_subunit -> 998 H+ + 998 Phosphate + 21 L-Glutamine + 58 L-Glutamate + 998 ADP + 11 L-Methionine + 48 L-Serine + 41 L-Alanine + 64 L-Aspartate + 41 Glycine + 64 L-Asparagine + 30 L-Arginine + 15 L-Tryptophan + 43 L-Phenylalanine + 30 L-Lysine + 48 L-Tyrosine + 63 L-Threonine + 6 L-Cysteine + 58 L-Leucine + 11 L-Histidine + 48 L-Valine + 33 L-Proline + 36 L-Isoleucine  (cytoplasm)

5307. PAS chr2-1 0307 M8 GLNG Golgi N linked glycosylation I sec Och1p complex
   5 GDP-D-mannose + PAS_chr2-1_0307_M8 -> 5 GDP + PAS_chr2-1_0307_M8_GNG_G1  (Golgi)

5308. PAS chr2-1 0307 M8 GLNG Golgi N linked glycosylation II sec MPOLI complex
   9 GDP-D-mannose + PAS_chr2-1_0307_M8_GNG_G1 -> 9 GDP + PAS_chr2-1_0307_M8_GNG_G2  (Golgi)

5309. PAS chr2-1 0307 M8 GLNG Golgi N linked glycosylation III sec MPoLII complex
   30 GDP-D-mannose + PAS_chr2-1_0307_M8_GNG_G2 -> 30 GDP + PAS_chr2-1_0307_M8_GNG_G3  (Golgi)

5310. PAS chr2-1 0307 M8 GLNG Golgi N linked glycosylation II sec Mnn2pA complex
   GDP-D-mannose + PAS_chr2-1_0307_M8_GNG_G3 -> GDP + PAS_chr2-1_0307_M8_GNG_G4  (Golgi)

5311. PAS_chr2-1_0307_M8_GNG_G4 Mature
   PAS_chr2-1_0307_M8_GNG_G4 -> PAS_chr2-1_0307_M8_GNG_G4_mature  (Golgi)